Pyrimidine degradation, uracil => 3-hydroxypropanoate in an organism or community that the file does not name
Subsystem of kegg_model (ArnaudBelcour/kegg2bipartitegraph), a genome-scale metabolic model of an organism or community that the file does not name. It holds 5 reactions and 10 genes.

1. 3-hydroxypropionate:NADP+ oxidoreductase (R09289)
   3-Hydroxypropanoate + NADP+ -> 3-Oxopropanoate + NADPH + H+  (cytosol)
   Genes: K09019 or K14468 or K15039 or K16066 or K18602

2. uracil,FMNH2:oxygen oxidoreductase (uracil hydroxylating, ring-opening) (R09936)
   Uracil + Reduced FMN + Oxygen -> (Z)-3-Ureidoacrylate peracid + FMN  (cytosol)
   Genes: K09018 or K09024

3. (Z)-3-ureidoacrylate-peracid amidohydrolase (R09947)
   (Z)-3-Ureidoacrylate peracid + H2O -> (Z)-3-Peroxyaminoacrylate + Carbamate  (cytosol)
   Genes: K09020

4. R09982
   (Z)-3-Peroxyaminoacrylate -> Aminoacrylate  (cytosol)
   Genes: K09021

5. R09983
   Aminoacrylate + H2O -> 3-Oxopropanoate + Ammonia  (cytosol)
   Genes: K09023

Genes: K09019, K14468, K15039, K16066, K18602, K09021, K09023, K09018, K09024, K09020